One subsystem of Path2Models BMID000000141952, a genome-scale metabolic model of Haemophilus influenzae F3047: 1 reaction and 1 gene.
The model assigns no subsystems; reactions are grouped by the KEGG pathway of their KEGG reaction, so a group may be only a fragment of its pathway. Arrows are two-way because the pipeline did not curate directions.

1. delta2-isopentenyl-diphosphate:tRNA isopentenyltransferase, EC 2.5.1.75, 2.5.1.8
   Dimethylallyl diphosphate + polynucleotide <-> diphosphate(3-) + tRNA containing 6-isopentenyladenosine  (intracellular)
   Genes: HICON_03440

Subsystem: Zeatin biosynthesis